One subsystem of AGORA2 Bacillus cereus BMG1 7, a genome-scale metabolic model of Bacillus cereus BMG1 7, version 2.01: 3 reactions and 38 genes.

- Glycodeoxycholic Acid + H2O => deoxycholic acid + Glycine + H+ in the extracellular space. Glycodeoxycholate hydrolysis by bile salt hydrolase (EC 3.5.1.24), encoded by WP_000542506.1 or WP_000726535.1 or WP_001240655.1 or IES_RS30635 or IES_RS30010 or IES_RS20180 or WP_000751888.1 or IES_RS10615 or IES_RS26840 or WP_000405773.1 or WP_000499473.1 or IES_RS25520 or IES_RS08100 or IES_RS02735 or IES_RS20695 or WP_000215667.1 or WP_000215668.1 or WP_000874054.1 or WP_016090592.1 or WP_016090503.1 or WP_000540658.1 or IES_RS13020 or WP_000403436.1 or IES_RS25710 or IES_RS23630 or IES_RS30120 or WP_000540614.1 or WP_000405783.1 or IES_RS10015 or WP_000404192.1 or WP_001181392.1 or WP_003284799.1 or WP_000405777.1 or WP_000135280.1 or WP_000542507.1 or IES_RS26765.
- 3alpha,7alpha,12alpha,24-Tetrahydroxy-5beta-cholestanoyl-CoA + NAD+ <=> 3alpha,7alpha,12alpha-trihydroxy-24-oxo-5beta-cholestan-26-oyl-CoA(4-) + H+ + NADH in the cytosol. rxn03289, encoded by WP_000486378.1 or IES_RS00750.
- H2O + Taurodeoxycholic acid => deoxycholic acid + Taurine in the extracellular space. Taurodeoxycholate hydrolysis by bile salt hydrolase (EC 3.5.1.24), encoded by WP_001181392.1 or WP_000404192.1 or WP_003284799.1 or WP_000405777.1 or WP_000542507.1 or IES_RS26765 or WP_000135280.1 or WP_000540658.1 or WP_016090503.1 or IES_RS25710 or WP_000403436.1 or IES_RS23630 or IES_RS13020 or WP_000540614.1 or IES_RS30120 or WP_000405783.1 or IES_RS10015 or WP_000405773.1 or IES_RS26840 or IES_RS10615 or IES_RS25520 or WP_000499473.1 or IES_RS08100 or WP_016090592.1 or WP_000215668.1 or WP_000874054.1 or IES_RS02735 or WP_000215667.1 or IES_RS20695 or WP_000542506.1 or WP_000726535.1 or WP_001240655.1 or IES_RS30635 or IES_RS20180 or IES_RS30010 or WP_000751888.1.

Subsystem: Bile acid metabolism